Automatically generated from KEGG database (eljungqvist/eciGEL): Monobactam biosynthesis, Lysine biosynthesis
Organism: an organism or community that the file does not name
5 reactions and 3 genes.

reaction | equation | compartment | EC | gene rule | PMID
L-aspartate-4-semialdehyde hydro-lyase [adding pyruvate and cyclizing; (2S,4S)-4-hydroxy-2,3,4,5-tetrahydrodipicolinate-forming] | Pyruvate + L-Aspartate 4-semialdehyde + 0.0145929 prot_AKU27753.1 -> H2O + H+ + (2S,4S)-4-Hydroxy-2,3,4,5-tetrahydrodipicolinate | cytosol | 4.3.3.7 | IB49_16620 | -
2,3,4,5-tetrahydrodipicolinate:NADP+ 4-oxidoreductase (reversible) | NADPH + H+ + (2S,4S)-4-Hydroxy-2,3,4,5-tetrahydrodipicolinate + 0.392618 prot_AKU25553.1 -> H2O + NADP+ + 2,3,4,5-Tetrahydrodipicolinate | cytosol | 1.17.1.8 | IB49_02690 | -
2,3,4,5-tetrahydrodipicolinate:NADP+ 4-oxidoreductase | H2O + NADP+ + 2,3,4,5-Tetrahydrodipicolinate + 0.00751039 prot_AKU25553.1 -> NADPH + H+ + (2S,4S)-4-Hydroxy-2,3,4,5-tetrahydrodipicolinate | cytosol | 1.17.1.8 | IB49_02690 | -
Acetyl-CoA:L-2,3,4,5-tetrahydrodipicolinate N2-acetyltransferase | H2O + Acetyl-CoA + 2,3,4,5-Tetrahydrodipicolinate + 0.0010241 prot_AKU27563.1 -> CoA + N-Acetyl-L-2-amino-6-oxopimelate | cytosol | 2.3.1.89, 2.3.1.- | IB49_15520 | -
Acetyl-CoA:L-2,3,4,5-tetrahydrodipicolinate N2-acetyltransferase (reversible) | CoA + N-Acetyl-L-2-amino-6-oxopimelate + 0.00135673 prot_AKU27563.1 -> H2O + Acetyl-CoA + 2,3,4,5-Tetrahydrodipicolinate | cytosol | 2.3.1.89, 2.3.1.- | IB49_15520 | -

Genes: IB49_02690, IB49_15520, IB49_16620